A KEGG organism pathway
Organism: Candidatus Sodalis pierantonii (Prokaryotes > Bacteria > Enterobacteria > Sodalis)
The steps and any description are KEGG's general ones. This genome's genes are matched to them by orthology.

[Reaction sequence 1]
(1) beta-D-Glucose 6-phosphate <=> D-Glucono-1,5-lactone 6-phosphate. beta-D-Glucose 6-phosphate + NADP+ <=> D-Glucono-1,5-lactone 6-phosphate + NADPH + H+ (R02736, EC 1.1.1.363, 1.1.1.49). Catalysed by glucose-6-phosphate 1-dehydrogenase: zwf (SOPEG_2572). Alternatively: beta-D-Glucose 6-phosphate + NAD+ <=> D-Glucono-1,5-lactone 6-phosphate + NADH + H+ (R10907, EC 1.1.1.363). Catalysed by glucose-6-phosphate 1-dehydrogenase: zwf.
(2) D-Glucono-1,5-lactone 6-phosphate <=> 6-Phospho-D-gluconate. D-Glucono-1,5-lactone 6-phosphate + H2O <=> 6-Phospho-D-gluconate (R02035, EC 3.1.1.31). Catalysed by 6-phosphogluconolactonase: pgl (SOPEG_0492).
(3) 6-Phospho-D-gluconate <=> D-Ribulose 5-phosphate. 6-Phospho-D-gluconate + NADP+ <=> D-Ribulose 5-phosphate + CO2 + NADPH + H+ (R01528, EC 1.1.1.44). Catalysed by 6-phosphogluconate dehydrogenase: gnd (SOPEG_1960). Alternatively: 6-Phospho-D-gluconate + NAD+ <=> D-Ribulose 5-phosphate + CO2 + NADH + H+ (R10221, EC 1.1.1.343). Catalysed by 6-phosphogluconate dehydrogenase: gnd.
(4) D-Ribulose 5-phosphate <=> D-Xylulose 5-phosphate (R01529, EC 5.1.3.1). Catalysed by ribulose-phosphate 3-epimerase: rpe (SOPEG_0270).
(5) From the product of step 3: D-Ribulose 5-phosphate <=> D-Ribose 5-phosphate. D-Ribose 5-phosphate <=> D-Ribulose 5-phosphate (R01056, EC 5.3.1.6). Catalysed by ribose 5-phosphate isomerase A: rpiA (SOPEG_3893).
(6) D-Ribose 5-phosphate + D-Xylulose 5-phosphate <=> Sedoheptulose 7-phosphate + D-Glyceraldehyde 3-phosphate. Sedoheptulose 7-phosphate + D-Glyceraldehyde 3-phosphate <=> D-Ribose 5-phosphate + D-Xylulose 5-phosphate (R01641, EC 2.2.1.1). Catalysed by transketolase: tktA (SOPEG_2991).
(7) Sedoheptulose 7-phosphate + D-Glyceraldehyde 3-phosphate <=> D-Erythrose 4-phosphate + D-Fructose 6-phosphate (R08575, EC 2.2.1.2). Catalysed by transaldolase: talA (SOPEG_2990).
(8) D-Erythrose 4-phosphate + D-Xylulose 5-phosphate <=> D-Fructose 6-phosphate + D-Glyceraldehyde 3-phosphate. D-Fructose 6-phosphate + D-Glyceraldehyde 3-phosphate <=> D-Erythrose 4-phosphate + D-Xylulose 5-phosphate (R01067, EC 2.2.1.1). Catalysed by transketolase: tktA.
(9) D-Fructose 6-phosphate <=> alpha-D-Glucose 6-phosphate. alpha-D-Glucose 6-phosphate <=> D-Fructose 6-phosphate (R13199, EC 5.3.1.9). Catalysed by glucose-6-phosphate isomerase: pgi (SOPEG_3663).
(10) alpha-D-Glucose 6-phosphate <=> beta-D-Glucose 6-phosphate (R02739, EC 5.3.1.9). Catalysed by glucose-6-phosphate isomerase: pgi.

[Reaction sequence 2]
(1) Sulfate <=> Adenylyl sulfate. ATP + Sulfate <=> Diphosphate + Adenylyl sulfate (R00529, EC 2.7.7.4). Catalysed by sulfate adenylyltransferase subunit 1: cysN (SOPEG_1021); sulfate adenylyltransferase subunit 2: cysD (SOPEG_1020).
(2) Adenylyl sulfate <=> 3'-Phosphoadenylyl sulfate. ATP + Adenylyl sulfate <=> ADP + 3'-Phosphoadenylyl sulfate (R00509, EC 2.7.1.25). Catalysed by adenylylsulfate kinase: cysC (SOPEG_1022).
(3) 3'-Phosphoadenylyl sulfate <=> Sulfite. Thioredoxin + 3'-Phosphoadenylyl sulfate <=> Thioredoxin disulfide + Sulfite + Adenosine 3',5'-bisphosphate (R02021, EC 1.8.4.8). Catalysed by phosphoadenosine phosphosulfate reductase: cysH (SOPEG_1017).
(4) Sulfite <=> Hydrogen sulfide. Hydrogen sulfide + 3 NADP+ + 3 H2O <=> Sulfite + 3 NADPH + 3 H+ (R00858, EC 1.8.1.2). Catalysed by sulfite reductase (NADPH) flavoprotein alpha-component: cysJ (SOPEG_1015); sulfite reductase (NADPH) hemoprotein beta-component: cysI (SOPEG_1016).

[Reaction sequence 3]
(1) Acetyl-CoA <=> Acetyl phosphate. Acetyl-CoA + Orthophosphate <=> CoA + Acetyl phosphate (R00230, EC 2.3.1.8). Catalysed by phosphate acetyltransferase: pta (SOPEG_2856).
(2) Acetyl phosphate <=> Acetate. ATP + Acetate <=> ADP + Acetyl phosphate (R00315, EC 2.7.2.1). Catalysed by acetate kinase: ackA (SOPEG_2855).

[Reaction sequence 4 (genes listed for only part of it)]
(1) CO2 + D-Ribulose 1,5-bisphosphate <=> 3-Phospho-D-glycerate. Reaction R00024. No gene is listed for this step.
(2) 3-Phospho-D-glycerate <=> 3-Phospho-D-glyceroyl phosphate. ATP + 3-Phospho-D-glycerate <=> ADP + 3-Phospho-D-glyceroyl phosphate (R01512, EC 2.7.2.3). Catalysed by phosphoglycerate kinase: pgk (SOPEG_3887).
(3) 3-Phospho-D-glyceroyl phosphate <=> D-Glyceraldehyde 3-phosphate. D-Glyceraldehyde 3-phosphate + Orthophosphate + NAD+ <=> 3-Phospho-D-glyceroyl phosphate + NADH + H+ (R01061, EC 1.2.1.12). Catalysed by glyceraldehyde 3-phosphate dehydrogenase (phosphorylating): gapA (SOPEG_1465).
(4) D-Glyceraldehyde 3-phosphate <=> Glycerone phosphate (R01015, EC 5.3.1.1). Catalysed by triosephosphate isomerase (TIM): tpiA (SOPEG_0911).
(5) D-Glyceraldehyde 3-phosphate + Glycerone phosphate <=> D-Fructose 1,6-bisphosphate. D-Fructose 1,6-bisphosphate <=> Glycerone phosphate + D-Glyceraldehyde 3-phosphate (R01068, EC 4.1.2.13). Catalysed by fructose-bisphosphate aldolase, class II: SOPEG_0342, fba (SOPEG_3888).
(6) D-Fructose 1,6-bisphosphate <=> D-Fructose 6-phosphate. Reaction R00762. No gene is listed for this step.
(7) D-Fructose 6-phosphate + D-Glyceraldehyde 3-phosphate <=> D-Erythrose 4-phosphate + D-Xylulose 5-phosphate. Reaction R01067 (tktA), as in step 8 of reaction sequence 1.
(8) D-Erythrose 4-phosphate + Glycerone phosphate <=> Sedoheptulose 1,7-bisphosphate. Sedoheptulose 1,7-bisphosphate <=> Glycerone phosphate + D-Erythrose 4-phosphate (R01829, EC 4.1.2.13). Catalysed by fructose-bisphosphate aldolase, class II: SOPEG_0342, fba.
(9) From the product of step 7: D-Erythrose 4-phosphate + D-Fructose 6-phosphate <=> Sedoheptulose 7-phosphate + D-Glyceraldehyde 3-phosphate. Reaction R08575 (talA), as in step 7 of reaction sequence 1.
(10) From the product of step 8: Sedoheptulose 1,7-bisphosphate <=> Sedoheptulose 7-phosphate. Reaction R01845. No gene is listed for this step.
(11) Sedoheptulose 7-phosphate + D-Glyceraldehyde 3-phosphate <=> D-Ribose 5-phosphate + D-Xylulose 5-phosphate. Reaction R01641 (tktA), as in step 6 of reaction sequence 1.
(12) D-Ribose 5-phosphate <=> D-Ribulose 5-phosphate. Reaction R01056 (rpiA), as in step 5 of reaction sequence 1.
(13) From the product of step 11: D-Xylulose 5-phosphate <=> D-Ribulose 5-phosphate. Reaction R01529 (rpe), as in step 4 of reaction sequence 1.
(14) D-Ribulose 5-phosphate <=> D-Ribulose 1,5-bisphosphate. Reaction R01523. No gene is listed for this step.

[Reaction sequence 5 (genes listed for only part of it)]
(1) D-Galacturonate <=> D-Tagaturonate (R01983, EC 5.3.1.12). Catalysed by glucuronate isomerase: uxaC2 (SOPEG_1406).
(2) D-Tagaturonate <=> D-Altronate. D-Altronate + NAD+ <=> D-Tagaturonate + NADH + H+ (R02555, EC 1.1.1.58). Catalysed by tagaturonate reductase: uxaB1 (SOPEG_1407), uxaB2 (SOPEG_3944).
(3) D-Altronate <=> 2-Dehydro-3-deoxy-D-gluconate. D-Altronate <=> 2-Dehydro-3-deoxy-D-gluconate + H2O (R01540, EC 4.2.1.7). Catalysed by altronate hydrolase: uxaA1 (SOPEG_1408).
(4) 2-Dehydro-3-deoxy-D-gluconate <=> 2-Dehydro-3-deoxy-6-phospho-D-gluconate. Reaction R01541. No gene is listed for this step.
(5) 2-Dehydro-3-deoxy-6-phospho-D-gluconate <=> Pyruvate + D-Glyceraldehyde 3-phosphate. 2-Dehydro-3-deoxy-6-phospho-D-gluconate <=> D-Glyceraldehyde 3-phosphate + Pyruvate (R05605, EC 4.1.2.14). Catalysed by 2-dehydro-3-deoxyphosphogluconate aldolase / (4S)-4-hydroxy-2-oxoglutarate aldolase: eda (SOPEG_2571).

[Reaction sequence 6 (genes listed for only part of it)]
(1) Phosphoenolpyruvate <=> Oxaloacetate. Orthophosphate + Oxaloacetate <=> H2O + Phosphoenolpyruvate + CO2 (R00345, EC 4.1.1.31). Catalysed by phosphoenolpyruvate carboxylase: ppc (SOPEG_2696).
(2) Oxaloacetate <=> L-Aspartate. Reaction R00355. No gene is listed for this step.
(3) L-Aspartate <=> Oxaloacetate. Reaction R00355. No gene is listed for this step.
(4) Oxaloacetate <=> Phosphoenolpyruvate. ATP + Oxaloacetate <=> ADP + Phosphoenolpyruvate + CO2 (R00341, EC 4.1.1.49). Catalysed by phosphoenolpyruvate carboxykinase (ATP): pck (SOPEG_0286).

[Further reactions]
  Acetyl-CoA <=> Malonyl-CoA. ATP + Acetyl-CoA + HCO3- <=> ADP + Orthophosphate + Malonyl-CoA (R00742, EC 6.4.1.2). Catalysed by acetyl-CoA carboxylase, biotin carboxylase subunit: accC (SOPEG_3691); acetyl-CoA carboxylase carboxyl transferase subunit alpha: accA (SOPEG_3383); acetyl-CoA carboxylase carboxyl transferase subunit beta: accD (SOPEG_2873); acetyl-CoA carboxylase biotin carboxyl carrier protein: accB (SOPEG_3692).
  Succinate <=> Fumarate. Quinone + Succinate <=> Hydroquinone + Fumarate (R02164, EC 1.3.5.1). Catalysed by succinate dehydrogenase flavoprotein subunit: sdhA (SOPEG_0689); succinate dehydrogenase iron-sulfur subunit: sdhB (SOPEG_0690); succinate dehydrogenase cytochrome b subunit: sdhC (SOPEG_0687); succinate dehydrogenase membrane anchor subunit: sdhD (SOPEG_0688).
  Fumarate <=> (S)-Malate. (S)-Malate <=> Fumarate + H2O (R01082, EC 4.2.1.2). Catalysed by fumarate hydratase, class II: fumC (SOPEG_2341).
  Succinate <=> Succinyl-CoA. ATP + Succinate + CoA <=> ADP + Orthophosphate + Succinyl-CoA (R00405, EC 6.2.1.5). Catalysed by succinyl-CoA synthetase alpha subunit: sucD (SOPEG_0694); succinyl-CoA synthetase beta subunit: sucC (SOPEG_0693).
  2-Oxoglutarate <=> Isocitrate. Isocitrate + NADP+ <=> 2-Oxoglutarate + CO2 + NADPH + H+ (R00267, EC 1.1.1.42). Catalysed by isocitrate dehydrogenase: icd (SOPEG_3963).
  Oxaloacetate + Acetyl-CoA <=> Citrate. Citrate + CoA <=> Acetyl-CoA + H2O + Oxaloacetate (R00351, EC 2.3.3.1). Catalysed by citrate synthase: gltA (SOPEG_0686).
  Isocitrate <=> Oxalosuccinate. Isocitrate + NADP+ <=> Oxalosuccinate + NADPH + H+ (R01899, EC 1.1.1.42). Catalysed by isocitrate dehydrogenase: icd.
  Oxalosuccinate <=> 2-Oxoglutarate. Oxalosuccinate <=> 2-Oxoglutarate + CO2 (R00268, EC 1.1.1.42). Catalysed by isocitrate dehydrogenase: icd.
  2-Oxoglutarate <=> L-Glutamate. L-Glutamate + NADP+ + H2O <=> 2-Oxoglutarate + Ammonia + NADPH + H+ (R00248, EC 1.4.1.13, 1.4.1.3). Catalysed by glutamate dehydrogenase (NAD(P)+): gdhA (SOPEG_3505); glutamate synthase (NADPH) small chain: gltD (SOPEG_0178).
  Glycine <=> L-Serine. 5,10-Methylenetetrahydrofolate + Glycine + H2O <=> Tetrahydrofolate + L-Serine (R00945, EC 2.1.2.1). Catalysed by glycine hydroxymethyltransferase: glyA (SOPEG_3118).
  2-Phospho-D-glycerate <=> Phosphoenolpyruvate. 2-Phospho-D-glycerate <=> Phosphoenolpyruvate + H2O (R00658, EC 4.2.1.11). Catalysed by enolase 1/2/3: eno (SOPEG_1012).
  10-Formyltetrahydrofolate <=> 5,10-Methenyltetrahydrofolate. 5,10-Methenyltetrahydrofolate + H2O <=> 10-Formyltetrahydrofolate + H+ (R01655, EC 3.5.4.9). Catalysed by methylenetetrahydrofolate dehydrogenase (NADP+) / methenyltetrahydrofolate cyclohydrolase: folD (SOPEG_3955).
  5,10-Methenyltetrahydrofolate <=> 5,10-Methylenetetrahydrofolate. 5,10-Methylenetetrahydrofolate + NADP+ <=> 5,10-Methenyltetrahydrofolate + NADPH (R01220, EC 1.5.1.5). Catalysed by methylenetetrahydrofolate dehydrogenase (NADP+) / methenyltetrahydrofolate cyclohydrolase: folD.
  L-Lysine <=> Cadaverine. L-Lysine <=> Cadaverine + CO2 (R00462, EC 4.1.1.18). Catalysed by lysine decarboxylase: ldcC (SOPEG_3382).
  L-Aspartate <=> 4-Phospho-L-aspartate. ATP + L-Aspartate <=> ADP + 4-Phospho-L-aspartate (R00480, EC 2.7.2.4). Catalysed by bifunctional aspartokinase / homoserine dehydrogenase 1: thrA (SOPEG_1355).
  4-Phospho-L-aspartate <=> L-Aspartate 4-semialdehyde. L-Aspartate 4-semialdehyde + Orthophosphate + NADP+ <=> 4-Phospho-L-aspartate + NADPH + H+ (R02291, EC 1.2.1.11). Catalysed by aspartate-semialdehyde dehydrogenase: asd (SOPEG_0311).
  L-Ribulose 5-phosphate <=> D-Xylulose 5-phosphate (R05850, EC 5.1.3.4). Catalysed by L-ribulose-5-phosphate 4-epimerase: araD (SOPEG_2545).
  D-Fructose 6-phosphate <=> D-Fructose 1,6-bisphosphate. ATP + D-Fructose 6-phosphate <=> ADP + D-Fructose 1,6-bisphosphate (R00756, EC 2.7.1.11). Catalysed by 6-phosphofructokinase 1: pfkA (SOPEG_0909).
  (S)-Malate <=> Oxaloacetate. (S)-Malate + Quinone <=> Oxaloacetate + Hydroquinone (R00361, EC 1.1.5.4). Catalysed by malate dehydrogenase (quinone): mqo (SOPEG_3085).
  Pyruvate <=> Phosphoenolpyruvate. ATP + Pyruvate <=> ADP + Phosphoenolpyruvate (R00200, EC 2.7.1.40). Catalysed by pyruvate kinase: pykF (SOPEG_2377), pykA (SOPEG_2574).
  Pyruvate <=> Acetyl-CoA. Pyruvate + CoA + NAD+ <=> Acetyl-CoA + CO2 + NADH + H+ (R00209, EC 1.2.1.104). Catalysed by pyruvate dehydrogenase E1 component: aceE (SOPEG_2671); dihydrolipoyl dehydrogenase: lpdA (SOPEG_2669); pyruvate dehydrogenase E2 component (dihydrolipoyllysine-residue acetyltransferase): aceF (SOPEG_2670).
  L-Glutamate <=> L-Glutamine. 2 L-Glutamate + NADP+ <=> L-Glutamine + 2-Oxoglutarate + NADPH + H+ (R00114, EC 1.4.1.13). Catalysed by glutamate synthase (NADPH) small chain: gltD.
  L-Glutamate <=> 2-Oxoglutarate. L-Glutamate + NAD+ + H2O <=> 2-Oxoglutarate + Ammonia + NADH + H+ (R00243, EC 1.4.1.3). Catalysed by glutamate dehydrogenase (NAD(P)+): gdhA.
  2-Oxoglutarate <=> Succinyl-CoA. 2-Oxoglutarate + CoA + NAD+ <=> Succinyl-CoA + CO2 + NADH + H+ (R08549, EC 1.2.1.105). Catalysed by 2-oxoglutarate dehydrogenase E1 component: sucA (SOPEG_0691); dihydrolipoyl dehydrogenase: lpdA; 2-oxoglutarate dehydrogenase E2 component (dihydrolipoamide succinyltransferase): sucB (SOPEG_0692).
  L-Glutamate <=> L-Glutamyl-tRNA(Glu). tRNA(Glu) + L-Glutamate + ATP <=> L-Glutamyl-tRNA(Glu) + Diphosphate + AMP (R05578, EC 6.1.1.17). Catalysed by glutamyl-tRNA synthetase: gltX (SOPEG_2927).
  L-Glutamyl-tRNA(Glu) <=> (S)-4-Amino-5-oxopentanoate. L-Glutamyl-tRNA(Glu) + NADPH + H+ <=> (S)-4-Amino-5-oxopentanoate + tRNA(Glu) + NADP+ (R04109, EC 1.2.1.70). Catalysed by glutamyl-tRNA reductase: hemA (SOPEG_2481).
  (S)-4-Amino-5-oxopentanoate <=> 5-Aminolevulinate. 5-Aminolevulinate <=> (S)-4-Amino-5-oxopentanoate (R02272, EC 5.4.3.8). Catalysed by glutamate-1-semialdehyde 2,1-aminomutase: hemL (SOPEG_0986).
  5-Aminolevulinate <=> Porphobilinogen. 2 5-Aminolevulinate <=> Porphobilinogen + 2 H2O (R00036, EC 4.2.1.24). Catalysed by porphobilinogen synthase: hemB (SOPEG_1510).
  Porphobilinogen <=> Hydroxymethylbilane. 4 Porphobilinogen + H2O <=> Hydroxymethylbilane + 4 Ammonia (R00084, EC 2.5.1.61). Catalysed by hydroxymethylbilane synthase: hemC (SOPEG_0333).
  Hydroxymethylbilane <=> Uroporphyrinogen III. Hydroxymethylbilane <=> Uroporphyrinogen III + H2O (R03165, EC 4.2.1.75). Catalysed by uroporphyrinogen-III synthase: hemD (SOPEG_0334).
  Uroporphyrinogen III <=> Precorrin 2. 2 S-Adenosyl-L-methionine + Uroporphyrinogen III <=> 2 S-Adenosyl-L-homocysteine + Precorrin 2 (R03194, EC 2.1.1.107). Catalysed by uroporphyrin-III C-methyltransferase / precorrin-2 dehydrogenase / sirohydrochlorin ferrochelatase: cysG (SOPEG_1019); uroporphyrin-III C-methyltransferase: hemX (SOPEG_0335).
  Precorrin 2 <=> Sirohydrochlorin. Precorrin 2 + NAD+ <=> Sirohydrochlorin + NADH + H+ (R03947, EC 1.3.1.76). Catalysed by uroporphyrin-III C-methyltransferase / precorrin-2 dehydrogenase / sirohydrochlorin ferrochelatase: cysG.
  3-Phospho-D-glycerate <=> 3-Phosphonooxypyruvate. 3-Phospho-D-glycerate + NAD+ <=> 3-Phosphonooxypyruvate + NADH + H+ (R01513, EC 1.1.1.95). Catalysed by D-3-phosphoglycerate dehydrogenase / 2-oxoglutarate reductase: serA (SOPEG_3894).
  D-Ribose 5-phosphate <=> 5-Phospho-alpha-D-ribose 1-diphosphate. ATP + D-Ribose 5-phosphate <=> AMP + 5-Phospho-alpha-D-ribose 1-diphosphate (R01049, EC 2.7.6.1). Catalysed by ribose-phosphate pyrophosphokinase: prs (SOPEG_2484).
  L-Serine <=> O-Acetyl-L-serine. L-Serine + Acetyl-CoA <=> O-Acetyl-L-serine + CoA (R00586, EC 2.3.1.30). Catalysed by serine O-acetyltransferase: cysE (SOPEG_0898).
  Hydrogen sulfide + O-Acetyl-L-serine <=> Acetate + L-Cysteine. O-Acetyl-L-serine + Hydrogen sulfide <=> L-Cysteine + Acetate (R00897, EC 2.5.1.47). Catalysed by cysteine synthase: cysK (SOPEG_2972), SOPEG_3999, SOPEG_4042.
  L-Serine <=> 5,10-Methylenetetrahydromethanopterin. L-Serine + 5,6,7,8-Tetrahydromethanopterin <=> 5,10-Methylenetetrahydromethanopterin + Glycine + H2O (R09099, EC 2.1.2.1). Catalysed by glycine hydroxymethyltransferase: glyA.
  2-Phospho-D-glycerate <=> 3-Phospho-D-glycerate (R01518, EC 5.4.2.11). Catalysed by 2,3-bisphosphoglycerate-dependent phosphoglycerate mutase: gpmA (SOPEG_0483).
  alpha-D-Glucose 6-phosphate <=> beta-D-Fructose 6-phosphate (R02740, EC 5.3.1.9). Catalysed by glucose-6-phosphate isomerase: pgi.
  4-Hydroxybenzoate <=> Phenol. 4-Hydroxybenzoate <=> Phenol + CO2 (R01238, EC 4.1.1.61). Catalysed by flavin prenyltransferase: ubiX2 (SOPEG_2868).
  D-Gluconic acid <=> 6-Phospho-D-gluconate. ATP + D-Gluconic acid <=> ADP + 6-Phospho-D-gluconate (R01737, EC 2.7.1.12). Catalysed by gluconokinase: gntK (SOPEG_3498).
  2-Dehydro-3-deoxy-D-gluconate <=> (4S)-4,6-Dihydroxy-2,5-dioxohexanoate. 2-Dehydro-3-deoxy-D-gluconate + NAD+ <=> (4S)-4,6-Dihydroxy-2,5-dioxohexanoate + NADH + H+ (R01542, EC 1.1.1.127). Catalysed by 2-dehydro-3-deoxy-D-gluconate 5-dehydrogenase: kduD1 (SOPEG_2281).
  L-Aspartate 4-semialdehyde <=> (2S,4S)-4-Hydroxy-2,3,4,5-tetrahydrodipicolinate. L-Aspartate 4-semialdehyde + Pyruvate <=> (2S,4S)-4-Hydroxy-2,3,4,5-tetrahydrodipicolinate + H2O (R10147, EC 4.3.3.7). Catalysed by 4-hydroxy-tetrahydrodipicolinate synthase: dapA (SOPEG_3016).
  Ammonia <=> L-Glutamine. ATP + L-Glutamate + Ammonia <=> ADP + Orthophosphate + L-Glutamine (R00253, EC 6.3.1.2). Catalysed by glutamine synthetase: glnA (SOPEG_3351).
  3'-Phosphoadenylyl sulfate <=> Adenylyl sulfate. 3'-Phosphoadenylyl sulfate + H2O <=> Adenylyl sulfate + Orthophosphate (R00508, EC 3.1.3.7). Catalysed by 3'(2'), 5'-bisphosphate nucleotidase: cysQ (SOPEG_1230).
  O-Succinyl-L-homoserine + Hydrogen sulfide <=> L-Homocysteine + Succinate (R01288, EC 2.5.1.48). Catalysed by cystathionine gamma-synthase: metB (SOPEG_2693).
  Thiosulfate <=> Sulfite. Thiosulfate + Cyanide ion <=> Sulfite + Thiocyanate (R01931, EC 2.8.1.1). Catalysed by thiosulfate sulfurtransferase: glpE (SOPEG_0302).
  D-Glucose 1-phosphate <=> UDP-glucose. UTP + D-Glucose 1-phosphate <=> Diphosphate + UDP-glucose (R00289, EC 2.7.7.9). Catalysed by UTP--glucose-1-phosphate uridylyltransferase: galU (SOPEG_1451).
  UDP-glucose <=> UDP-glucuronate. UDP-glucose + H2O + 2 NAD+ <=> UDP-glucuronate + 2 NADH + 2 H+ (R00286, EC 1.1.1.22). Catalysed by UDPglucose 6-dehydrogenase: udg (SOPEG_1450).
  O-Phospho-L-serine <=> L-Serine. O-Phospho-L-serine + H2O <=> L-Serine + Orthophosphate (R00582, EC 3.1.3.3). Catalysed by phosphoserine phosphatase: serB (SOPEG_1282).
  D-Fructose 1-phosphate <=> Glycerone phosphate. D-Fructose 1-phosphate <=> Glycerone phosphate + D-Glyceraldehyde (R02568, EC 4.1.2.13). Catalysed by fructose-bisphosphate aldolase, class II: SOPEG_0342, fba.
  D-Glucose 1-phosphate <=> alpha-D-Glucose. D-Glucose 1-phosphate + H2O <=> alpha-D-Glucose + Orthophosphate (R00947, EC 3.1.3.10). Catalysed by glucose-1-phosphatase: yihX (SOPEG_3346).
  D-Glucuronate <=> D-Fructuronate (R01482, EC 5.3.1.12). Catalysed by glucuronate isomerase: uxaC2.
  Pyridoxamine <=> Pyridoxal. Pyridoxamine + H2O + Oxygen <=> Pyridoxal + Ammonia + Hydrogen peroxide (R01710, EC 1.4.3.5). Catalysed by pyridoxamine 5'-phosphate oxidase: pdxH (SOPEG_2363).
  Pyridoxine <=> Pyridoxal. Pyridoxine + Oxygen <=> Pyridoxal + Hydrogen peroxide (R01711, EC 1.4.3.5). Catalysed by pyridoxamine 5'-phosphate oxidase: pdxH.
  L-Homoserine <=> O-Phospho-L-homoserine. ATP + L-Homoserine <=> ADP + O-Phospho-L-homoserine (R01771, EC 2.7.1.39). Catalysed by homoserine kinase: thrB (SOPEG_1356).
  O-Phospho-L-homoserine <=> L-Threonine. O-Phospho-L-homoserine + H2O <=> L-Threonine + Orthophosphate (R01466, EC 4.2.3.1). Catalysed by threonine synthase: thrC (SOPEG_1357).
  L-Homoserine <=> L-Aspartate 4-semialdehyde. L-Homoserine + NAD+ <=> L-Aspartate 4-semialdehyde + NADH + H+ (R01773, EC 1.1.1.3). Catalysed by bifunctional aspartokinase / homoserine dehydrogenase 1: thrA.
  L-Homoserine <=> L-Aspartate 4-semialdehyde. L-Homoserine + NADP+ <=> L-Aspartate 4-semialdehyde + NADPH + H+ (R01775, EC 1.1.1.3). Catalysed by bifunctional aspartokinase / homoserine dehydrogenase 1: thrA.
  D-Mannonate <=> D-Fructuronate. D-Mannonate + NAD+ <=> D-Fructuronate + NADH + H+ (R02454, EC 1.1.1.57). Catalysed by fructuronate reductase: yeiQ (SOPEG_2771).
  N-Succinyl-LL-2,6-diaminoheptanedioate <=> LL-2,6-Diaminoheptanedioate. N-Succinyl-LL-2,6-diaminoheptanedioate + H2O <=> Succinate + LL-2,6-Diaminoheptanedioate (R02734, EC 3.5.1.18). Catalysed by succinyl-diaminopimelate desuccinylase: dapE (SOPEG_3005).
  LL-2,6-Diaminoheptanedioate <=> meso-2,6-Diaminoheptanedioate (R02735, EC 5.1.1.7). Catalysed by diaminopimelate epimerase: dapF (SOPEG_0330).
  meso-2,6-Diaminoheptanedioate <=> L-Lysine. meso-2,6-Diaminoheptanedioate <=> L-Lysine + CO2 (R00451, EC 4.1.1.20). Catalysed by diaminopimelate decarboxylase: lysA (SOPEG_3459).
  O-Phospho-L-serine <=> 3-Phosphonooxypyruvate. O-Phospho-L-serine + 2-Oxoglutarate <=> 3-Phosphonooxypyruvate + L-Glutamate (R04173, EC 2.6.1.52). Catalysed by phosphoserine aminotransferase: serC (SOPEG_2045).
  2,3,4,5-Tetrahydrodipicolinate <=> (2S,4S)-4-Hydroxy-2,3,4,5-tetrahydrodipicolinate. 2,3,4,5-Tetrahydrodipicolinate + NAD+ + H2O <=> (2S,4S)-4-Hydroxy-2,3,4,5-tetrahydrodipicolinate + NADH + H+ (R04198, EC 1.17.1.8). Catalysed by 4-hydroxy-tetrahydrodipicolinate reductase: dapB (SOPEG_1373).
  2,3,4,5-Tetrahydrodipicolinate <=> (2S,4S)-4-Hydroxy-2,3,4,5-tetrahydrodipicolinate. 2,3,4,5-Tetrahydrodipicolinate + NADP+ + H2O <=> (2S,4S)-4-Hydroxy-2,3,4,5-tetrahydrodipicolinate + NADPH + H+ (R04199, EC 1.17.1.8). Catalysed by 4-hydroxy-tetrahydrodipicolinate reductase: dapB.
  Protoanemonin <=> cis-Acetylacrylate. Protoanemonin + H2O <=> cis-Acetylacrylate (R05510, EC 3.1.1.45). Catalysed by carboxymethylenebutenolidase: ysgA (SOPEG_3623).
  2,3,4,5-Tetrahydrodipicolinate <=> N-Succinyl-2-L-amino-6-oxoheptanedioate. Succinyl-CoA + 2,3,4,5-Tetrahydrodipicolinate + H2O <=> CoA + N-Succinyl-2-L-amino-6-oxoheptanedioate (R04365, EC 2.3.1.117). Catalysed by 2,3,4,5-tetrahydropyridine-2,6-dicarboxylate N-succinyltransferase: dapD (SOPEG_3402).
  N-Succinyl-LL-2,6-diaminoheptanedioate <=> N-Succinyl-2-L-amino-6-oxoheptanedioate. N-Succinyl-LL-2,6-diaminoheptanedioate + 2-Oxoglutarate <=> N-Succinyl-2-L-amino-6-oxoheptanedioate + L-Glutamate (R04475, EC 2.6.1.17). Catalysed by acetylornithine/N-succinyldiaminopimelate aminotransferase: argD (SOPEG_0257).
  cis-4-Carboxymethylenebut-2-en-4-olide <=> 2-Maleylacetate. cis-4-Carboxymethylenebut-2-en-4-olide + H2O <=> 2-Maleylacetate (R03893, EC 3.1.1.45). Catalysed by carboxymethylenebutenolidase: ysgA.
  cis-2-Chloro-4-carboxymethylenebut-2-en-1,4-olide <=> 2-Chloromaleylacetate. cis-2-Chloro-4-carboxymethylenebut-2-en-1,4-olide + H2O <=> 2-Chloromaleylacetate (R05511, EC 3.1.1.45). Catalysed by carboxymethylenebutenolidase: ysgA.
  trans-4-Carboxymethylenebut-2-en-4-olide <=> 2-Maleylacetate. trans-4-Carboxymethylenebut-2-en-4-olide + H2O <=> 2-Maleylacetate (R06838, EC 3.1.1.45). Catalysed by carboxymethylenebutenolidase: ysgA.
  N-Cyclohexylformamide <=> Cyclohexyl isocyanide. N-Cyclohexylformamide <=> Cyclohexyl isocyanide + H2O (R05771, EC 4.2.1.103). Catalysed by cyclohexyl-isocyanide hydratase: SOPEG_2323.
  2,5-Dichloro-carboxymethylenebut-2-en-4-olide <=> 2,5-Dichloro-4-oxohex-2-enedioate. 2,5-Dichloro-carboxymethylenebut-2-en-4-olide + H2O <=> 2,5-Dichloro-4-oxohex-2-enedioate (R06835, EC 3.1.1.45). Catalysed by carboxymethylenebutenolidase: ysgA.
  5-Fluoromuconolactone <=> 2-Maleylacetate. 5-Fluoromuconolactone + H2O <=> 2-Maleylacetate + Hydrofluoric acid (R08120, EC 3.1.1.45). Catalysed by carboxymethylenebutenolidase: ysgA.
  4-Fluoromuconolactone <=> 2-Maleylacetate. 4-Fluoromuconolactone + H2O <=> 2-Maleylacetate + Hydrofluoric acid (R08121, EC 3.1.1.45). Catalysed by carboxymethylenebutenolidase: ysgA.
  2,3,5-Trichlorodienelactone <=> 2,3,5-Trichloromaleylacetate. 2,3,5-Trichlorodienelactone + H2O <=> 2,3,5-Trichloromaleylacetate (R09136, EC 3.1.1.45). Catalysed by carboxymethylenebutenolidase: ysgA.
  3-Chloro-2-methyldienelactone <=> 3-Chloro-2-methylmaleylacetate. 3-Chloro-2-methyldienelactone + H2O <=> 3-Chloro-2-methylmaleylacetate (R09220, EC 3.1.1.45). Catalysed by carboxymethylenebutenolidase: ysgA.
  2-Chloro-5-methyl-cis-dienelactone <=> 2-Chloro-5-methylmaleylacetate. 2-Chloro-5-methyl-cis-dienelactone + H2O <=> 2-Chloro-5-methylmaleylacetate (R09222, EC 3.1.1.45). Catalysed by carboxymethylenebutenolidase: ysgA.

[Other genes on the map]
  SOPEG_2422: pectin degradation protein [K26933; EC 4.2.99.25]

The pathway described above: Microbial metabolism in diverse environments - Candidatus Sodalis pierantonii
KEGG pathway pes01120
Class: Pathway map

[Modules complete in this genome]
  Pentose phosphate pathway (Pentose phosphate cycle) (M00004)
  Pentose phosphate pathway, oxidative phase, glucose-6P => ribulose-5P (M00006)
  Pentose phosphate pathway, non-oxidative phase, fructose-6P => ribose-5P (M00007)
  Assimilatory sulfate reduction, sulfate => H2S (M00176)
  Phosphate acetyltransferase-acetate kinase pathway, acetyl-CoA => acetate (M00579)
